MetaCyc:NAD salvage pathway V (PNC V cycle) in Arabidopsis thaliana
Subsystem of Model Exported from COBRA Toolbox (emilpaulitz/PCM), a genome-scale metabolic model of Arabidopsis thaliana. It holds 4 reactions and 35 genes.

1. nicotinamide amidohydrolase (R01268), EC 3.5.1.19
   H2O, water + H+, proton + Nicotinamide -> Ammonia + Nicotinate  (chloroplast)
   Genes: GRMZM2G022192_T01.CDS or GRMZM5G819320_T01.CDS or GRMZM2G022192_T03.CDS or GRMZM5G819320_T02.CDS or GRMZM2G022192_T02.CDS or GRMZM2G443495_T02.CDS or GRMZM2G053466_T07.CDS or GRMZM2G169087_T01.CDS or GRMZM2G117614_T01.CDS or GRMZM2G053466_T08.CDS or GRMZM2G117614_T04.CDS or GRMZM2G111309_T01.CDS or GRMZM2G053466_T04.CDS or GRMZM2G443495_T04.CDS or GRMZM2G443495_T05.CDS or GRMZM2G159542_T02.CDS or GRMZM2G117614_T03.CDS or GRMZM2G443495_T01.CDS or GRMZM2G053466_T03.CDS or GRMZM2G159542_T01.CDS or GRMZM2G053466_T01.CDS or GRMZM2G053466_T02.CDS or GRMZM2G103825_T01.CDS or GRMZM2G023023_T01.CDS or GRMZM2G053466_T06.CDS or GRMZM2G443495_T03.CDS or GRMZM2G117614_T02.CDS or GRMZM2G053466_T05.CDS
   Note: Evidence and GPR from Uniprot or BRENDA

2. 5-phospho-alpha-D-ribose 1-diphosphate:nicotinate ligase (ADP, diphosphate-forming) (R01724), EC 6.3.4.21
   H2O, water + Adenosine 5-triphosphate + 5-Phosphoribosyl 1-pyrophosphate + Nicotinate -> Adenosine 5-diphosphate + Orthophosphate + Diphosphate, Pyrophosphate + H+, proton + Nicotinic acid ribonucleotide  (chloroplast)
   Genes: Potri.007G045400 or Potri.005G139800
   Note: Evidence and GPR from Uniprot or BRENDA

3. ATP:nicotinamide-nucleotide adenylyltransferase (R03005), EC 2.7.7.1, 2.7.7.18
   Adenosine 5-triphosphate + H+, proton + Nicotinic acid ribonucleotide -> Diphosphate, Pyrophosphate + Deamino-NAD+  (chloroplast)
   Genes: Potri.005G032300 or Potri.013G021900 or Potri.T047200
   Note: Evidence and GPR from Uniprot or BRENDA

4. deamido-NAD+:L-glutamine amido-ligase (AMP-forming) (R00257), EC 6.3.5.1
   H2O, water + Adenosine 5-triphosphate + Glutamine + Deamino-NAD+ -> NAD+ + Diphosphate, Pyrophosphate + Adenosine 5-monophosphate + Glutamate + H+, proton  (chloroplast)
   Genes: Potri.003G143700 or Potri.001G087400
   Note: Evidence and GPR from Uniprot or BRENDA